Cardiolipin Biosynthesis CL(a-13:0/18:2(9Z,11Z)/i-17:0/a-13:0) (SMP0043520, PW044424)

Organism: Homo sapiens
Category: Disease

Reactions
1. NADH + Dihydroxyacetone phosphate + Hydrogen Ion => NAD + Glycerol 3-phosphate; enzyme: Glycerol-3-phosphate dehydrogenase [NAD(+)], cytoplasmic (GPD1)
2. Anteisotridecanoyl-CoA + Glycerol 3-phosphate => Coenzyme A + LPA(a-13:0/0:0); enzyme: Glycerol-3-phosphate acyltransferase 1, mitochondrial (GPAM)
3. LPA(a-13:0/0:0) + (9Z,11Z)-Octadecadienoyl-CoA => Coenzyme A + PA(a-13:0/18:2(9Z,11Z)); enzyme: 1-acyl-sn-glycerol-3-phosphate acyltransferase epsilon (AGPAT5)
4. Cytidine triphosphate + PA(a-13:0/18:2(9Z,11Z)) => CDP-DG(a-13:0/18:2(9Z,11Z)) + Pyrophosphate; enzyme: Phosphatidate cytidylyltransferase 2 (CDS2); EC 2.7.7.41
5. CDP-DG(a-13:0/18:2(9Z,11Z)) + Glycerol 3-phosphate => Cytidine monophosphate + PGP(a-13:0/18:2(9Z,11Z)); enzyme: CDP-diacylglycerol--glycerol-3-phosphate 3-phosphatidyltransferase, mitochondrial (PGS1); EC 2.7.8.5
6. Water + PGP(a-13:0/18:2(9Z,11Z)) => PG(a-13:0/18:2(9Z,11Z)) + Phosphate; enzyme: Phosphatidylglycerophosphatase and protein-tyrosine phosphatase 1 (PTPMT1)
7. PG(a-13:0/18:2(9Z,11Z)) + CDP-DG(i-17:0/a-13:0) => Cytidine monophosphate + CL(a-13:0/18:2(9Z,11Z)/i-17:0/a-13:0); enzyme: Cardiolipin synthase (CRLS1)

Linked pathways
Glycolysis via Dihydroxyacetone phosphate

Proteins
Phosphatidate cytidylyltransferase 2 (CDS2, O95674); Cardiolipin synthase (CRLS1, Q9UJA2); CDP-diacylglycerol--glycerol-3-phosphate 3-phosphatidyltransferase, mitochondrial (PGS1, Q32NB8); Glycerol-3-phosphate acyltransferase 1, mitochondrial (GPAM, Q9HCL2); Glycerol-3-phosphate dehydrogenase [NAD(+)], cytoplasmic (GPD1, P21695); Phosphatidylglycerophosphatase and protein-tyrosine phosphatase 1 (PTPMT1, Q8WUK0); 1-acyl-sn-glycerol-3-phosphate acyltransferase epsilon (AGPAT5, Q9NUQ2)

Metabolites
(9Z,11Z)-Octadecadienoyl-CoA; Anteisotridecanoyl-CoA; CDP-DG(a-13:0/18:2(9Z,11Z)); CDP-DG(i-17:0/a-13:0); CL(a-13:0/18:2(9Z,11Z)/i-17:0/a-13:0); Coenzyme A; Cytidine monophosphate; Cytidine triphosphate; Dihydroxyacetone phosphate; Glycerol 3-phosphate; Hydrogen Ion; LPA(a-13:0/0:0); NAD; NADH; PA(a-13:0/18:2(9Z,11Z)); PG(a-13:0/18:2(9Z,11Z)); PGP(a-13:0/18:2(9Z,11Z)); Phosphate; Pyrophosphate; Water

Summary
Cardiolipin (CL) is an important component of the inner mitochondrial membrane where it constitutes about 20% of the total lipid composition. It is essential for the optimal function of numerous enzymes that are involved in mitochondrial energy metabolism. (Wikipedia) Cardiolipin biosynthesis occurs mainly in the mitochondria, but there also exists an alternative synthesis route for CDP-diacylglycerol that takes place in the endoplasmic reticulum. This second route may supplement this pathway. All membrane-localized enzymes are coloured dark green in the image. First, dihydroxyacetone phosphate (or glycerone phosphate) from glycolysis is used by the cytosolic enzyme glycerol-3-phosphate dehydrogenase [NAD(+)] to synthesize sn-glycerol 3-phosphate. Second, the mitochondrial outer membrane enzyme glycerol-3-phosphate acyltransferase esterifies an acyl-group to the sn-1 position of sn-glycerol 3-phosphate to form 1-acyl-sn-glycerol 3-phosphate (lysophosphatidic acid or LPA). Third, the enzyme 1-acyl-sn-glycerol-3-phosphate acyltransferase converts LPA into phosphatidic acid (PA or 1,2-diacyl-sn-glycerol 3-phosphate) by esterifying an acyl-group to the sn-2 position of the glycerol backbone. PA is then transferred to the inner mitochondrial membrane to continue cardiolipin synthesis. Fourth, magnesium-dependent phosphatidate cytidylyltransferase catalyzes the conversion of PA into CDP-diacylglycerol. Fifth, CDP-diacylglycerol--glycerol-3-phosphate 3-phosphatidyltransferase synthesizes phosphatidylglycerophosphate (PGP). Sixth, phosphatidylglycerophosphatase and protein-tyrosine phosphatase dephosphorylates PGP to form phosphatidylglycerol (PG). Last, cardiolipin synthase catalyzes the synthesis of cardiolipin by transferring a phosphatidyl group from a second CDP-diacylglycerol to PG. It requires a divalent metal cation cofactor. Newly synthesized cardiolipins undergo remodeling, a process carried out by the enzyme tafazzin. A mutated tafazzin gene disrupts this post-synthetic remodeling and causes Barth syndrome (BTHS), an X-linked human disease (PMID: 16973164). BTHS patients seem to lack acyl specificity and consequently, many potential cardiolipin species can exist (PMID: 16226238).

References
PMID 16678169, PMID 21173190, PMID 22409430, PMID 18238778, PMID 16460752, PMID 24549054, PMID 7772607, PMID 14702039, PMID 17974005